Sulfur relay system - Helicobacter pylori Shi417
KEGG pathway hhr04122
Organism: Helicobacter pylori Shi417 (Prokaryotes > Bacteria > Campylobacterota > Helicobacter)
Derived from the reference map by orthology, which does not show that the pathway is active here.
Class: Genetic Information Processing > Folding, sorting and degradation

Interactions and regulation (reference wiring, genes placed by orthology)
- Key: -> activation, -| inhibition, => induced expression, =| repressed expression, --- binding, -+- dissociation, ..> indirect effect, -/- lost interaction, ... state change.
- HPSH417_03875 [moaD] -> HPSH417_03870 [MOCS2B]

Genes
- HPSH417_01110: cysteine desulfurase [K04487; EC 2.8.1.7]
- HPSH417_00050: argininosuccinate synthase [K00566; EC 2.8.1.13]
- mnmA (HPSH417_06555): tRNA-specific 2-thiouridylase MnmA [K00566; EC 2.8.1.13]
- HPSH417_03870: molybdopterin converting factor, subunit 2 [K03635; EC 2.8.1.12]
- moaA (HPSH417_03720): molybdenum cofactor biosynthesis protein A [K03639; EC 4.1.99.22]
- HPSH417_03875: molybdopterin converting factor subunit 1 MoaD [K03636]
- moaC (HPSH417_03860): molybdenum cofactor biosynthesis protein MoaC [K03637; EC 4.6.1.17]
- mogA (HPSH417_03865): molybdenum cofactor biosynthesis protein MogA [K03831; EC 2.7.7.75]
